One subsystem of Path2Models BMID000000142466, a genome-scale metabolic model of Staphylococcus aureus (strain 04-02981): 17 reactions and 18 genes.
The model assigns no subsystems; reactions are grouped by the KEGG pathway of their KEGG reaction, so a group may be only a fragment of its pathway. Arrows are two-way because the pipeline did not curate directions.

- alpha-D-glucose 6-phosphate(2-) <=> alpha-D-glucose 1-phosphate(2-) in the intracellular. alpha-D-Glucose 1-phosphate 1,6-phosphomutase (EC 5.4.2.10, 5.4.2.2, 5.4.2.5, 5.4.2.6, 5.4.2.8), encoded by SA2981_2427. KEGG R00959.
- H(+) + diphosphate(3-) + UDP-D-glucose(2-) <=> H(+) + UTP (3-) + alpha-D-glucose 1-phosphate(2-) in the intracellular. UTP:alpha-D-glucose-1-phosphate uridylyltransferase (EC 2.7.7.9), encoded by SA2981_2436. KEGG R00289.
- 2 H(+) + D-tagatose 1,6-bisphosphate + UDP <=> UTP (3-) + D-tagatofuranose 6-phosphate(2-) in the intracellular. UTP:D-Tagatose 6-phosphate 1-phosphotransferase (EC 2.7.1.11), encoded by SA2981_1657 or SA2981_2131. KEGG R03238.
- H(+) + D-tagatose 1,6-bisphosphate + ADP <=> ATP + D-tagatofuranose 6-phosphate(2-) in the intracellular. ATP:D-tagatose-6-phosphate 1-phosphotransferase (EC 2.7.1.11, 2.7.1.144, 2.7.1.145, 2.7.1.56), encoded by SA2981_2131 or SA2981_1657. KEGG R03236.
- 2 H(+) + D-tagatose 1,6-bisphosphate + CDP <=> CTP(3-) + D-tagatofuranose 6-phosphate(2-) in the intracellular. CTP:D-Tagatose 6-phosphate 1-phosphotransferase (EC 2.7.1.11), encoded by SA2981_1657 or SA2981_2131. KEGG R03237.
- 2 H(+) + D-tagatose 1,6-bisphosphate + IDP <=> ITP(3-) + D-tagatofuranose 6-phosphate(2-) in the intracellular. ITP:D-Tagatose 6-phosphate 1-phosphotransferase (EC 2.7.1.11), encoded by SA2981_1657 or SA2981_2131. KEGG R03239.
- D-tagatofuranose 6-phosphate(2-) <=> D-galactose 6-phosphate in the intracellular. D-Galactose 6-phosphate ketol-isomerase (EC 5.3.1.26), encoded by SA2981_2132 or SA2981_2133. KEGG R03240.
- H2O + lactose 6-phosphate <=> beta-D-glucose + D-galactose 6-phosphate in the intracellular. Lactose 6-phosphate 6-phosphogalactohydrolase (EC 3.2.1.85), encoded by SA2981_2127. KEGG R03256, R06110.
- H(+) + alpha-D-glucose 6-phosphate(2-) + ADP <=> ATP + alpha-D-glucose in the intracellular. ATP:alpha-D-glucose 6-phosphotransferase (EC 2.7.1.1, 2.7.1.2), encoded by SA2981_1505. KEGG R01786.
- H2O + alpha-D-glucose 6-phosphate(2-) <=> phosphate + alpha-D-glucose in the intracellular. alpha-D-Glucose 6-phosphate phosphohydrolase (EC 3.1.3.9), encoded by SA2981_1505. KEGG R01788.
- 2 H(+) + galactitol 1-phosphate + Protein histidine <=> galactitol + Protein N(pi)-phospho-L-histidine in the intracellular. Protein-N(pai)-phosphohistidine:sugar N(pai)-phosphotransferase (EC 2.7.1.69), encoded by SA2981_0245 or SA2981_0246 or SA2981_0247. KEGG R05570.
- 2 H(+) + lactose 6-phosphate + Protein histidine <=> lactose + Protein N(pi)-phospho-L-histidine in the intracellular. Protein-N(pai)-phosphohistidine:sugar N(pai)-phosphotransferase (EC 2.7.1.69), encoded by SA2981_2128 or SA2981_2129. KEGG R04393, R06237.
- D-tagatose 1,6-bisphosphate <=> D-glyceraldehyde 3-phosphate + glycerone phosphate in the intracellular. D-tagatose 1,6-bisphosphate D-glyceraldehyde-3-phosphate-lyase (glycerone-phosphate-forming) (EC 4.1.2.40), encoded by SA2981_2130. KEGG R01069.
- stachyose + H2O <=> beta-D-fructofuranose + manninotriose in the intracellular. Stachyose fructohydrolase (EC 3.2.1.26), encoded by SA2981_1982. KEGG R03635, R06101.
- sucrose + H2O <=> beta-D-fructofuranose + D-glucopyranose in the intracellular. sucrose glucohydrolase (EC 3.2.1.10, 3.2.1.20, 3.2.1.26, 3.2.1.48), encoded by SA2981_1464. KEGG R00801, R06087.
- H2O + raffinose <=> melibiose + beta-D-fructofuranose in the intracellular. Raffinose fructohydrolase (EC 3.2.1.26), encoded by SA2981_1982. KEGG R02410, R06100.
- UDP-D-glucose(2-) <=> UDP-alpha-D-galactose in the intracellular. UDP-glucose 4-epimerase (EC 5.1.3.2), encoded by SA2981_0129 or SA2981_0163. KEGG R00291.

Subsystem: Galactose metabolism